One subsystem of reconB (resendislab/Modeling_Heterogeneity_Cancer_Metabolism_MICOM), a genome-scale metabolic model of Homo sapiens: 3 reactions and 4 genes.

reaction | equation | compartment | EC | gene rule | PMID
D-Fructose 1-phosphate D-glyceraldehyde-3-phosphate-lyase | D-ribulose 1-phosphate <-> glycerone phosphate(2-) + glycolaldehyde | cytoplasm | 4.1.2.13 | ALDOA [HGNC:414] or ALDOB [HGNC:417] or ALDOC [HGNC:418] | 2996495, 6284103, 6298387
Hydroxypyruvate reductase (NADPH) | H+ + NADPH(4-) + 3-hydroxypyruvate -> NADP(3-) + D-glycerate | cytoplasm | 1.1.1.79 | GRHPR [HGNC:4570] | 2689175, 9038835
glycerate kinase | ATP(4-) + D-glycerate -> ADP(3-) + H+ + 2-phosphonato-D-glycerate(3-) | cytoplasm | 2.7.1.31 | - | 9038835

Genes: ALDOA, ALDOB, ALDOC, GRHPR

Subsystem: Glyoxylate and dicarboxylate metabolism